Organism: Homo sapiens

Associated metabolites
PA(20:5(5Z,8Z,11Z,14Z,16E)-OH(18)/20:3(5Z,8Z,11Z)); PA(20:5(5Z,8Z,11Z,14Z,16E)-OH(18)/20:3(8Z,11Z,14Z)); PA(20:5(5Z,8Z,11Z,14Z,16E)-OH(18)/20:4(5Z,8Z,11Z,14Z)); PA(20:5(5Z,8Z,11Z,14Z,16E)-OH(18)/20:4(8Z,11Z,14Z,17Z)); PA(20:5(5Z,8Z,11Z,14Z,16E)-OH(18)/20:5(5Z,8Z,11Z,14Z,17Z)); PA(20:5(5Z,8Z,11Z,14Z,16E)-OH(18)/21:0); PA(20:5(5Z,8Z,11Z,14Z,16E)-OH(18)/22:0); PA(20:5(5Z,8Z,11Z,14Z,16E)-OH(18)/22:1(13Z)); PA(20:5(5Z,8Z,11Z,14Z,16E)-OH(18)/22:2(13Z,16Z)); PA(20:5(5Z,8Z,11Z,14Z,16E)-OH(18)/22:4(7Z,10Z,13Z,16Z)); PA(20:5(5Z,8Z,11Z,14Z,16E)-OH(18)/22:5(4Z,7Z,10Z,13Z,16Z)); PA(20:5(5Z,8Z,11Z,14Z,16E)-OH(18)/22:5(7Z,10Z,13Z,16Z,19Z)); PA(20:5(5Z,8Z,11Z,14Z,16E)-OH(18)/22:6(4Z,7Z,10Z,13Z,16Z,19Z)); PA(20:5(5Z,8Z,11Z,14Z,16E)-OH(18)/24:0); PA(20:5(5Z,8Z,11Z,14Z,16E)-OH(18)/24:1(15Z)); PA(20:5(5Z,8Z,11Z,14Z,16E)-OH(18)/2:0); PA(20:5(5Z,8Z,11Z,14Z,16E)-OH(18)/8:0); PA(20:5(5Z,8Z,11Z,14Z,16E)-OH(18)/a-13:0); PA(20:5(5Z,8Z,11Z,14Z,16E)-OH(18)/a-15:0); PA(20:5(5Z,8Z,11Z,14Z,16E)-OH(18)/a-17:0); PA(20:5(5Z,8Z,11Z,14Z,16E)-OH(18)/a-21:0); PA(20:5(5Z,8Z,11Z,14Z,16E)-OH(18)/a-25:0); PA(20:5(5Z,8Z,11Z,14Z,16E)-OH(18)/i-12:0); PA(20:5(5Z,8Z,11Z,14Z,16E)-OH(18)/i-13:0); PA(20:5(5Z,8Z,11Z,14Z,16E)-OH(18)/i-14:0); PA(20:5(5Z,8Z,11Z,14Z,16E)-OH(18)/i-15:0); PA(20:5(5Z,8Z,11Z,14Z,16E)-OH(18)/i-16:0); PA(20:5(5Z,8Z,11Z,14Z,16E)-OH(18)/i-17:0); PA(20:5(5Z,8Z,11Z,14Z,16E)-OH(18)/i-18:0); PA(20:5(5Z,8Z,11Z,14Z,16E)-OH(18)/i-19:0); PA(20:5(5Z,8Z,11Z,14Z,16E)-OH(18)/i-20:0); PA(20:5(5Z,8Z,11Z,14Z,16E)-OH(18)/i-21:0); PA(20:5(5Z,8Z,11Z,14Z,16E)-OH(18)/i-22:0); PA(20:5(5Z,8Z,11Z,14Z,16E)-OH(18)/i-24:0); PA(20:5(5Z,8Z,11Z,14Z,16E)-OH(18)/P-16:0); PA(20:5(5Z,8Z,11Z,14Z,16E)-OH(18R)/10:0); PA(20:5(5Z,8Z,11Z,14Z,16E)-OH(18R)/12:0); PA(20:5(5Z,8Z,11Z,14Z,16E)-OH(18R)/13:0); PA(20:5(5Z,8Z,11Z,14Z,16E)-OH(18R)/14:0); PA(20:5(5Z,8Z,11Z,14Z,16E)-OH(18R)/14:1(9Z)); PA(20:5(5Z,8Z,11Z,14Z,16E)-OH(18R)/15:0); PA(20:5(5Z,8Z,11Z,14Z,16E)-OH(18R)/16:0); PA(20:5(5Z,8Z,11Z,14Z,16E)-OH(18R)/16:1(9Z)); PA(20:5(5Z,8Z,11Z,14Z,16E)-OH(18R)/17:0); PA(20:5(5Z,8Z,11Z,14Z,16E)-OH(18R)/18:0); PA(20:5(5Z,8Z,11Z,14Z,16E)-OH(18R)/18:1(11Z)); PA(20:5(5Z,8Z,11Z,14Z,16E)-OH(18R)/18:1(9Z)); PA(20:5(5Z,8Z,11Z,14Z,16E)-OH(18R)/18:2(9Z,11Z)); PA(20:5(5Z,8Z,11Z,14Z,16E)-OH(18R)/18:2(9Z,12Z)); PA(20:5(5Z,8Z,11Z,14Z,16E)-OH(18R)/18:3(6Z,9Z,12Z)); PA(20:5(5Z,8Z,11Z,14Z,16E)-OH(18R)/18:3(9Z,12Z,15Z)); PA(20:5(5Z,8Z,11Z,14Z,16E)-OH(18R)/18:4(6Z,9Z,12Z,15Z)); PA(20:5(5Z,8Z,11Z,14Z,16E)-OH(18R)/19:0); PA(20:5(5Z,8Z,11Z,14Z,16E)-OH(18R)/19:2(10Z,13Z)); PA(20:5(5Z,8Z,11Z,14Z,16E)-OH(18R)/20:0); PA(20:5(5Z,8Z,11Z,14Z,16E)-OH(18R)/20:1(11Z)); PA(20:5(5Z,8Z,11Z,14Z,16E)-OH(18R)/20:2(11Z,14Z)); PA(20:5(5Z,8Z,11Z,14Z,16E)-OH(18R)/20:3(5Z,8Z,11Z)); PA(20:5(5Z,8Z,11Z,14Z,16E)-OH(18R)/20:3(8Z,11Z,14Z)); PA(20:5(5Z,8Z,11Z,14Z,16E)-OH(18R)/20:4(5Z,8Z,11Z,14Z)); PA(20:5(5Z,8Z,11Z,14Z,16E)-OH(18R)/20:4(8Z,11Z,14Z,17Z)); PA(20:5(5Z,8Z,11Z,14Z,16E)-OH(18R)/20:5(5Z,8Z,11Z,14Z,17Z)); PA(20:5(5Z,8Z,11Z,14Z,16E)-OH(18R)/21:0); PA(20:5(5Z,8Z,11Z,14Z,16E)-OH(18R)/22:0); PA(20:5(5Z,8Z,11Z,14Z,16E)-OH(18R)/22:1(13Z)); PA(20:5(5Z,8Z,11Z,14Z,16E)-OH(18R)/22:2(13Z,16Z)); PA(20:5(5Z,8Z,11Z,14Z,16E)-OH(18R)/22:4(7Z,10Z,13Z,16Z)); PA(20:5(5Z,8Z,11Z,14Z,16E)-OH(18R)/22:5(4Z,7Z,10Z,13Z,16Z)); PA(20:5(5Z,8Z,11Z,14Z,16E)-OH(18R)/22:5(7Z,10Z,13Z,16Z,19Z)); PA(20:5(5Z,8Z,11Z,14Z,16E)-OH(18R)/22:6(4Z,7Z,10Z,13Z,16Z,19Z)); PA(20:5(5Z,8Z,11Z,14Z,16E)-OH(18R)/24:0); PA(20:5(5Z,8Z,11Z,14Z,16E)-OH(18R)/24:1(15Z)); PA(20:5(5Z,8Z,11Z,14Z,16E)-OH(18R)/2:0); PA(20:5(5Z,8Z,11Z,14Z,16E)-OH(18R)/8:0); PA(20:5(5Z,8Z,11Z,14Z,16E)-OH(18R)/a-13:0); PA(20:5(5Z,8Z,11Z,14Z,16E)-OH(18R)/a-15:0); PA(20:5(5Z,8Z,11Z,14Z,16E)-OH(18R)/a-17:0); PA(20:5(5Z,8Z,11Z,14Z,16E)-OH(18R)/a-21:0); PA(20:5(5Z,8Z,11Z,14Z,16E)-OH(18R)/a-25:0); PA(20:5(5Z,8Z,11Z,14Z,16E)-OH(18R)/i-12:0); PA(20:5(5Z,8Z,11Z,14Z,16E)-OH(18R)/i-13:0); PA(20:5(5Z,8Z,11Z,14Z,16E)-OH(18R)/i-14:0); PA(20:5(5Z,8Z,11Z,14Z,16E)-OH(18R)/i-15:0); PA(20:5(5Z,8Z,11Z,14Z,16E)-OH(18R)/i-16:0); PA(20:5(5Z,8Z,11Z,14Z,16E)-OH(18R)/i-17:0); PA(20:5(5Z,8Z,11Z,14Z,16E)-OH(18R)/i-18:0); PA(20:5(5Z,8Z,11Z,14Z,16E)-OH(18R)/i-19:0); PA(20:5(5Z,8Z,11Z,14Z,16E)-OH(18R)/i-20:0); PA(20:5(5Z,8Z,11Z,14Z,16E)-OH(18R)/i-21:0); PA(20:5(5Z,8Z,11Z,14Z,16E)-OH(18R)/i-22:0); PA(20:5(5Z,8Z,11Z,14Z,16E)-OH(18R)/i-24:0); PA(20:5(5Z,8Z,11Z,14Z,16E)-OH(18R)/P-16:0); PA(20:5(5Z,8Z,11Z,14Z,17Z)/14:0); PA(20:5(5Z,8Z,11Z,14Z,17Z)/14:1(9Z)); PA(20:5(5Z,8Z,11Z,14Z,17Z)/15:0); PA(20:5(5Z,8Z,11Z,14Z,17Z)/16:0); PA(20:5(5Z,8Z,11Z,14Z,17Z)/16:1(9Z)); PA(20:5(5Z,8Z,11Z,14Z,17Z)/18:0); PA(20:5(5Z,8Z,11Z,14Z,17Z)/18:1(11Z)); PA(20:5(5Z,8Z,11Z,14Z,17Z)/18:1(12Z)-2OH(9,10)); PA(20:5(5Z,8Z,11Z,14Z,17Z)/18:1(12Z)-O(9S,10R)); PA(20:5(5Z,8Z,11Z,14Z,17Z)/18:1(9Z)); PA(20:5(5Z,8Z,11Z,14Z,17Z)/18:1(9Z)-O(12,13)); PA(20:5(5Z,8Z,11Z,14Z,17Z)/18:2(10E,12Z)+=O(9)); PA(20:5(5Z,8Z,11Z,14Z,17Z)/18:2(9Z,11E)+=O(13)); PA(20:5(5Z,8Z,11Z,14Z,17Z)/18:2(9Z,12Z)); PA(20:5(5Z,8Z,11Z,14Z,17Z)/18:3(10,12,15)-OH(9)); PA(20:5(5Z,8Z,11Z,14Z,17Z)/18:3(6Z,9Z,12Z)); PA(20:5(5Z,8Z,11Z,14Z,17Z)/18:3(9,11,15)-OH(13)); PA(20:5(5Z,8Z,11Z,14Z,17Z)/18:3(9Z,12Z,15Z)); PA(20:5(5Z,8Z,11Z,14Z,17Z)/18:4(6Z,9Z,12Z,15Z)); PA(20:5(5Z,8Z,11Z,14Z,17Z)/20:0); PA(20:5(5Z,8Z,11Z,14Z,17Z)/20:1(11Z)); PA(20:5(5Z,8Z,11Z,14Z,17Z)/20:2(11Z,14Z)); PA(20:5(5Z,8Z,11Z,14Z,17Z)/20:3(5Z,11Z,14Z)-O(8,9)); PA(20:5(5Z,8Z,11Z,14Z,17Z)/20:3(5Z,8Z,11Z)); PA(20:5(5Z,8Z,11Z,14Z,17Z)/20:3(5Z,8Z,11Z)-O(14R,15S)); PA(20:5(5Z,8Z,11Z,14Z,17Z)/20:3(5Z,8Z,14Z)-O(11S,12R)); PA(20:5(5Z,8Z,11Z,14Z,17Z)/20:3(6,8,11)-OH(5)); PA(20:5(5Z,8Z,11Z,14Z,17Z)/20:3(8Z,11Z,14Z)); PA(20:5(5Z,8Z,11Z,14Z,17Z)/20:3(8Z,11Z,14Z)-2OH(5,6)); PA(20:5(5Z,8Z,11Z,14Z,17Z)/20:3(8Z,11Z,14Z)-O(5,6)); PA(20:5(5Z,8Z,11Z,14Z,17Z)/20:4(5E,8Z,12Z,14Z)-OH(11R)); PA(20:5(5Z,8Z,11Z,14Z,17Z)/20:4(5Z,7E,11Z,14Z)-OH(9)); PA(20:5(5Z,8Z,11Z,14Z,17Z)/20:4(5Z,8Z,10E,14Z)-OH(12S)); PA(20:5(5Z,8Z,11Z,14Z,17Z)/20:4(5Z,8Z,11Z,13E)+=O(15)); PA(20:5(5Z,8Z,11Z,14Z,17Z)/20:4(5Z,8Z,11Z,13E)-OH(15S)); PA(20:5(5Z,8Z,11Z,14Z,17Z)/20:4(5Z,8Z,11Z,14Z)); PA(20:5(5Z,8Z,11Z,14Z,17Z)/20:4(5Z,8Z,11Z,14Z)-OH(16R)); PA(20:5(5Z,8Z,11Z,14Z,17Z)/20:4(5Z,8Z,11Z,14Z)-OH(17)); PA(20:5(5Z,8Z,11Z,14Z,17Z)/20:4(5Z,8Z,11Z,14Z)-OH(18R)); PA(20:5(5Z,8Z,11Z,14Z,17Z)/20:4(5Z,8Z,11Z,14Z)-OH(19S)); PA(20:5(5Z,8Z,11Z,14Z,17Z)/20:4(5Z,8Z,11Z,14Z)-OH(20)); PA(20:5(5Z,8Z,11Z,14Z,17Z)/20:4(6E,8Z,11Z,13E)-2OH(5S,15S)); PA(20:5(5Z,8Z,11Z,14Z,17Z)/20:4(6E,8Z,11Z,14Z)+=O(5)); PA(20:5(5Z,8Z,11Z,14Z,17Z)/20:4(6E,8Z,11Z,14Z)-OH(5S)); PA(20:5(5Z,8Z,11Z,14Z,17Z)/20:4(6Z,8E,10E,14Z)-2OH(5S,12R)); PA(20:5(5Z,8Z,11Z,14Z,17Z)/20:4(7E,9E,11Z,13E)-3OH(5S,6R,15S)); PA(20:5(5Z,8Z,11Z,14Z,17Z)/20:4(8Z,11Z,14Z,17Z)); PA(20:5(5Z,8Z,11Z,14Z,17Z)/20:4(8Z,11Z,14Z,17Z)-2OH(5S,6R)); PA(20:5(5Z,8Z,11Z,14Z,17Z)/20:5(5Z,8Z,10E,14Z,17Z)-OH(12)); PA(20:5(5Z,8Z,11Z,14Z,17Z)/20:5(5Z,8Z,11Z,14Z,16E)-OH(18)); PA(20:5(5Z,8Z,11Z,14Z,17Z)/20:5(5Z,8Z,11Z,14Z,16E)-OH(18R)); PA(20:5(5Z,8Z,11Z,14Z,17Z)/20:5(5Z,8Z,11Z,14Z,17Z)); PA(20:5(5Z,8Z,11Z,14Z,17Z)/20:5(6E,8Z,11Z,14Z,17Z)-OH(5)); PA(20:5(5Z,8Z,11Z,14Z,17Z)/20:5(7Z,9Z,11E,13E,17Z)-3OH(5,6,15)); PA(20:5(5Z,8Z,11Z,14Z,17Z)/22:0); PA(20:5(5Z,8Z,11Z,14Z,17Z)/22:1(13Z)); PA(20:5(5Z,8Z,11Z,14Z,17Z)/22:2(13Z,16Z)); PA(20:5(5Z,8Z,11Z,14Z,17Z)/22:4(7Z,10Z,13Z,16Z)); PA(20:5(5Z,8Z,11Z,14Z,17Z)/22:5(4Z,7Z,10Z,13Z,16Z)); PA(20:5(5Z,8Z,11Z,14Z,17Z)/22:5(4Z,7Z,10Z,13Z,19Z)-O(16,17)); PA(20:5(5Z,8Z,11Z,14Z,17Z)/22:5(7Z,10Z,13Z,16Z,19Z)); PA(20:5(5Z,8Z,11Z,14Z,17Z)/22:6(4Z,7Z,10Z,12E,16Z,19Z)-OH(14)); PA(20:5(5Z,8Z,11Z,14Z,17Z)/22:6(4Z,7Z,10Z,13E,15E,19Z)-OH(17)); PA(20:5(5Z,8Z,11Z,14Z,17Z)/22:6(4Z,7Z,10Z,13Z,16Z,19Z)); PA(20:5(5Z,8Z,11Z,14Z,17Z)/22:6(4Z,7Z,11E,13Z,15E,19Z)-2OH(10S,17)); PA(20:5(5Z,8Z,11Z,14Z,17Z)/22:6(4Z,8Z,10Z,13Z,16Z,19Z)-OH(7)); PA(20:5(5Z,8Z,11Z,14Z,17Z)/22:6(5Z,7Z,10Z,13Z,16Z,19Z)-OH(4)); PA(20:5(5Z,8Z,11Z,14Z,17Z)/22:6(5Z,8E,10Z,13Z,15E,19Z)-2OH(7S, 17S)); PA(20:5(5Z,8Z,11Z,14Z,17Z)/24:0); PA(20:5(5Z,8Z,11Z,14Z,17Z)/24:1(15Z)); PA(20:5(5Z,8Z,11Z,14Z,17Z)/5-iso PGF2VI); PA(20:5(5Z,8Z,11Z,14Z,17Z)/6 keto-PGF1alpha); PA(20:5(5Z,8Z,11Z,14Z,17Z)/LTE4); PA(20:5(5Z,8Z,11Z,14Z,17Z)/PGD1); PA(20:5(5Z,8Z,11Z,14Z,17Z)/PGD2); PA(20:5(5Z,8Z,11Z,14Z,17Z)/PGE1); PA(20:5(5Z,8Z,11Z,14Z,17Z)/PGE2); PA(20:5(5Z,8Z,11Z,14Z,17Z)/PGF1alpha); PA(20:5(5Z,8Z,11Z,14Z,17Z)/PGF2alpha); PA(20:5(5Z,8Z,11Z,14Z,17Z)/PGJ2); PA(20:5(5Z,8Z,11Z,14Z,17Z)/TXB2); PA(20:5(6E,8Z,11Z,14Z,17Z)-OH(5)/10:0); PA(20:5(6E,8Z,11Z,14Z,17Z)-OH(5)/12:0); PA(20:5(6E,8Z,11Z,14Z,17Z)-OH(5)/13:0); PA(20:5(6E,8Z,11Z,14Z,17Z)-OH(5)/14:0); PA(20:5(6E,8Z,11Z,14Z,17Z)-OH(5)/14:1(9Z)); PA(20:5(6E,8Z,11Z,14Z,17Z)-OH(5)/15:0); PA(20:5(6E,8Z,11Z,14Z,17Z)-OH(5)/16:0); PA(20:5(6E,8Z,11Z,14Z,17Z)-OH(5)/16:1(9Z)); PA(20:5(6E,8Z,11Z,14Z,17Z)-OH(5)/17:0); PA(20:5(6E,8Z,11Z,14Z,17Z)-OH(5)/18:0); PA(20:5(6E,8Z,11Z,14Z,17Z)-OH(5)/18:1(11Z)); PA(20:5(6E,8Z,11Z,14Z,17Z)-OH(5)/18:1(9Z)); PA(20:5(6E,8Z,11Z,14Z,17Z)-OH(5)/18:2(9Z,11Z)); PA(20:5(6E,8Z,11Z,14Z,17Z)-OH(5)/18:2(9Z,12Z)); PA(20:5(6E,8Z,11Z,14Z,17Z)-OH(5)/18:3(6Z,9Z,12Z)); PA(20:5(6E,8Z,11Z,14Z,17Z)-OH(5)/18:3(9Z,12Z,15Z)); PA(20:5(6E,8Z,11Z,14Z,17Z)-OH(5)/18:4(6Z,9Z,12Z,15Z)); PA(20:5(6E,8Z,11Z,14Z,17Z)-OH(5)/19:0); PA(20:5(6E,8Z,11Z,14Z,17Z)-OH(5)/19:2(10Z,13Z)); PA(20:5(6E,8Z,11Z,14Z,17Z)-OH(5)/20:0); PA(20:5(6E,8Z,11Z,14Z,17Z)-OH(5)/20:1(11Z)); PA(20:5(6E,8Z,11Z,14Z,17Z)-OH(5)/20:2(11Z,14Z)); PA(20:5(6E,8Z,11Z,14Z,17Z)-OH(5)/20:3(5Z,8Z,11Z)); PA(20:5(6E,8Z,11Z,14Z,17Z)-OH(5)/20:3(8Z,11Z,14Z)); PA(20:5(6E,8Z,11Z,14Z,17Z)-OH(5)/20:4(5Z,8Z,11Z,14Z)); PA(20:5(6E,8Z,11Z,14Z,17Z)-OH(5)/20:4(8Z,11Z,14Z,17Z)); PA(20:5(6E,8Z,11Z,14Z,17Z)-OH(5)/20:5(5Z,8Z,11Z,14Z,17Z)); PA(20:5(6E,8Z,11Z,14Z,17Z)-OH(5)/21:0); PA(20:5(6E,8Z,11Z,14Z,17Z)-OH(5)/22:0); PA(20:5(6E,8Z,11Z,14Z,17Z)-OH(5)/22:1(13Z)); PA(20:5(6E,8Z,11Z,14Z,17Z)-OH(5)/22:2(13Z,16Z)); PA(20:5(6E,8Z,11Z,14Z,17Z)-OH(5)/22:4(7Z,10Z,13Z,16Z)); PA(20:5(6E,8Z,11Z,14Z,17Z)-OH(5)/22:5(4Z,7Z,10Z,13Z,16Z)); PA(20:5(6E,8Z,11Z,14Z,17Z)-OH(5)/22:5(7Z,10Z,13Z,16Z,19Z)); PA(20:5(6E,8Z,11Z,14Z,17Z)-OH(5)/22:6(4Z,7Z,10Z,13Z,16Z,19Z)); PA(20:5(6E,8Z,11Z,14Z,17Z)-OH(5)/24:0); PA(20:5(6E,8Z,11Z,14Z,17Z)-OH(5)/24:1(15Z)); PA(20:5(6E,8Z,11Z,14Z,17Z)-OH(5)/2:0); PA(20:5(6E,8Z,11Z,14Z,17Z)-OH(5)/8:0); PA(20:5(6E,8Z,11Z,14Z,17Z)-OH(5)/a-13:0); PA(20:5(6E,8Z,11Z,14Z,17Z)-OH(5)/a-15:0); PA(20:5(6E,8Z,11Z,14Z,17Z)-OH(5)/a-17:0); PA(20:5(6E,8Z,11Z,14Z,17Z)-OH(5)/a-21:0); PA(20:5(6E,8Z,11Z,14Z,17Z)-OH(5)/a-25:0); PA(20:5(6E,8Z,11Z,14Z,17Z)-OH(5)/i-12:0); PA(20:5(6E,8Z,11Z,14Z,17Z)-OH(5)/i-13:0); PA(20:5(6E,8Z,11Z,14Z,17Z)-OH(5)/i-14:0); PA(20:5(6E,8Z,11Z,14Z,17Z)-OH(5)/i-15:0); PA(20:5(6E,8Z,11Z,14Z,17Z)-OH(5)/i-16:0); PA(20:5(6E,8Z,11Z,14Z,17Z)-OH(5)/i-17:0); PA(20:5(6E,8Z,11Z,14Z,17Z)-OH(5)/i-18:0); PA(20:5(6E,8Z,11Z,14Z,17Z)-OH(5)/i-19:0); PA(20:5(6E,8Z,11Z,14Z,17Z)-OH(5)/i-20:0); PA(20:5(6E,8Z,11Z,14Z,17Z)-OH(5)/i-21:0); PA(20:5(6E,8Z,11Z,14Z,17Z)-OH(5)/i-22:0); PA(20:5(6E,8Z,11Z,14Z,17Z)-OH(5)/i-24:0); PA(20:5(6E,8Z,11Z,14Z,17Z)-OH(5)/P-16:0); PA(20:5(7Z,9Z,11E,13E,17Z)-3OH(5,6,15)/10:0); PA(20:5(7Z,9Z,11E,13E,17Z)-3OH(5,6,15)/12:0); PA(20:5(7Z,9Z,11E,13E,17Z)-3OH(5,6,15)/13:0); PA(20:5(7Z,9Z,11E,13E,17Z)-3OH(5,6,15)/14:0); PA(20:5(7Z,9Z,11E,13E,17Z)-3OH(5,6,15)/14:1(9Z)); PA(20:5(7Z,9Z,11E,13E,17Z)-3OH(5,6,15)/15:0); PA(20:5(7Z,9Z,11E,13E,17Z)-3OH(5,6,15)/16:0); PA(20:5(7Z,9Z,11E,13E,17Z)-3OH(5,6,15)/16:1(9Z)); PA(20:5(7Z,9Z,11E,13E,17Z)-3OH(5,6,15)/17:0); PA(20:5(7Z,9Z,11E,13E,17Z)-3OH(5,6,15)/18:0); PA(20:5(7Z,9Z,11E,13E,17Z)-3OH(5,6,15)/18:1(11Z)); PA(20:5(7Z,9Z,11E,13E,17Z)-3OH(5,6,15)/18:1(9Z)); PA(20:5(7Z,9Z,11E,13E,17Z)-3OH(5,6,15)/18:2(9Z,11Z)); PA(20:5(7Z,9Z,11E,13E,17Z)-3OH(5,6,15)/18:2(9Z,12Z)); PA(20:5(7Z,9Z,11E,13E,17Z)-3OH(5,6,15)/18:3(6Z,9Z,12Z)); PA(20:5(7Z,9Z,11E,13E,17Z)-3OH(5,6,15)/18:3(9Z,12Z,15Z)); PA(20:5(7Z,9Z,11E,13E,17Z)-3OH(5,6,15)/18:4(6Z,9Z,12Z,15Z)); PA(20:5(7Z,9Z,11E,13E,17Z)-3OH(5,6,15)/19:0); PA(20:5(7Z,9Z,11E,13E,17Z)-3OH(5,6,15)/19:2(10Z,13Z)); PA(20:5(7Z,9Z,11E,13E,17Z)-3OH(5,6,15)/20:0); PA(20:5(7Z,9Z,11E,13E,17Z)-3OH(5,6,15)/20:1(11Z)); PA(20:5(7Z,9Z,11E,13E,17Z)-3OH(5,6,15)/20:2(11Z,14Z)); PA(20:5(7Z,9Z,11E,13E,17Z)-3OH(5,6,15)/20:3(5Z,8Z,11Z)); PA(20:5(7Z,9Z,11E,13E,17Z)-3OH(5,6,15)/20:3(8Z,11Z,14Z)); PA(20:5(7Z,9Z,11E,13E,17Z)-3OH(5,6,15)/20:4(5Z,8Z,11Z,14Z)); PA(20:5(7Z,9Z,11E,13E,17Z)-3OH(5,6,15)/20:4(8Z,11Z,14Z,17Z)); PA(20:5(7Z,9Z,11E,13E,17Z)-3OH(5,6,15)/20:5(5Z,8Z,11Z,14Z,17Z)); PA(20:5(7Z,9Z,11E,13E,17Z)-3OH(5,6,15)/21:0); PA(20:5(7Z,9Z,11E,13E,17Z)-3OH(5,6,15)/22:0); PA(20:5(7Z,9Z,11E,13E,17Z)-3OH(5,6,15)/22:1(13Z)); PA(20:5(7Z,9Z,11E,13E,17Z)-3OH(5,6,15)/22:2(13Z,16Z)); PA(20:5(7Z,9Z,11E,13E,17Z)-3OH(5,6,15)/22:4(7Z,10Z,13Z,16Z)); PA(20:5(7Z,9Z,11E,13E,17Z)-3OH(5,6,15)/22:5(4Z,7Z,10Z,13Z,16Z)); PA(20:5(7Z,9Z,11E,13E,17Z)-3OH(5,6,15)/22:5(7Z,10Z,13Z,16Z,19Z)); PA(20:5(7Z,9Z,11E,13E,17Z)-3OH(5,6,15)/22:6(4Z,7Z,10Z,13Z,16Z,19Z)); PA(20:5(7Z,9Z,11E,13E,17Z)-3OH(5,6,15)/24:0); PA(20:5(7Z,9Z,11E,13E,17Z)-3OH(5,6,15)/24:1(15Z)); PA(20:5(7Z,9Z,11E,13E,17Z)-3OH(5,6,15)/2:0); PA(20:5(7Z,9Z,11E,13E,17Z)-3OH(5,6,15)/8:0); PA(20:5(7Z,9Z,11E,13E,17Z)-3OH(5,6,15)/a-13:0); PA(20:5(7Z,9Z,11E,13E,17Z)-3OH(5,6,15)/a-15:0); PA(20:5(7Z,9Z,11E,13E,17Z)-3OH(5,6,15)/a-17:0); PA(20:5(7Z,9Z,11E,13E,17Z)-3OH(5,6,15)/a-21:0); PA(20:5(7Z,9Z,11E,13E,17Z)-3OH(5,6,15)/a-25:0); PA(20:5(7Z,9Z,11E,13E,17Z)-3OH(5,6,15)/i-12:0); PA(20:5(7Z,9Z,11E,13E,17Z)-3OH(5,6,15)/i-13:0); PA(20:5(7Z,9Z,11E,13E,17Z)-3OH(5,6,15)/i-14:0); PA(20:5(7Z,9Z,11E,13E,17Z)-3OH(5,6,15)/i-15:0); PA(20:5(7Z,9Z,11E,13E,17Z)-3OH(5,6,15)/i-16:0); PA(20:5(7Z,9Z,11E,13E,17Z)-3OH(5,6,15)/i-17:0); PA(20:5(7Z,9Z,11E,13E,17Z)-3OH(5,6,15)/i-18:0); PA(20:5(7Z,9Z,11E,13E,17Z)-3OH(5,6,15)/i-19:0); PA(20:5(7Z,9Z,11E,13E,17Z)-3OH(5,6,15)/i-20:0); PA(20:5(7Z,9Z,11E,13E,17Z)-3OH(5,6,15)/i-21:0); PA(20:5(7Z,9Z,11E,13E,17Z)-3OH(5,6,15)/i-22:0); PA(20:5(7Z,9Z,11E,13E,17Z)-3OH(5,6,15)/i-24:0); PA(20:5(7Z,9Z,11E,13E,17Z)-3OH(5,6,15)/P-16:0); PA(21:0/10:0); PA(21:0/12:0); PA(21:0/13:0); PA(21:0/14:0); PA(21:0/15:0); PA(21:0/16:0); PA(21:0/17:0); PA(21:0/18:0); PA(21:0/18:1(12Z)-2OH(9,10)); PA(21:0/18:1(12Z)-O(9S,10R)); PA(21:0/18:1(9Z)-O(12,13)); PA(21:0/18:2(10E,12Z)+=O(9)); PA(21:0/18:2(9Z,11E)+=O(13)); PA(21:0/18:3(10,12,15)-OH(9)); PA(21:0/18:3(9,11,15)-OH(13)); PA(21:0/19:0); PA(21:0/20:0); PA(21:0/20:3(5Z,11Z,14Z)-O(8,9)); PA(21:0/20:3(5Z,8Z,11Z)-O(14R,15S)); PA(21:0/20:3(5Z,8Z,14Z)-O(11S,12R)); PA(21:0/20:3(6,8,11)-OH(5)); PA(21:0/20:3(8Z,11Z,14Z)-2OH(5,6)); PA(21:0/20:3(8Z,11Z,14Z)-O(5,6)); PA(21:0/20:4(5E,8Z,12Z,14Z)-OH(11R)); PA(21:0/20:4(5Z,7E,11Z,14Z)-OH(9)); PA(21:0/20:4(5Z,8Z,10E,14Z)-OH(12S)); PA(21:0/20:4(5Z,8Z,11Z,13E)+=O(15)); PA(21:0/20:4(5Z,8Z,11Z,13E)-OH(15S)); PA(21:0/20:4(5Z,8Z,11Z,14Z)-OH(16R)); PA(21:0/20:4(5Z,8Z,11Z,14Z)-OH(17)); PA(21:0/20:4(5Z,8Z,11Z,14Z)-OH(18R)); PA(21:0/20:4(5Z,8Z,11Z,14Z)-OH(19S)); PA(21:0/20:4(5Z,8Z,11Z,14Z)-OH(20)); PA(21:0/20:4(6E,8Z,11Z,13E)-2OH(5S,15S)); PA(21:0/20:4(6E,8Z,11Z,14Z)+=O(5)); PA(21:0/20:4(6E,8Z,11Z,14Z)-OH(5S)); PA(21:0/20:4(6Z,8E,10E,14Z)-2OH(5S,12R)); PA(21:0/20:4(7E,9E,11Z,13E)-3OH(5S,6R,15S)); PA(21:0/20:4(8Z,11Z,14Z,17Z)-2OH(5S,6R)); PA(21:0/20:5(5Z,8Z,10E,14Z,17Z)-OH(12)); PA(21:0/20:5(5Z,8Z,11Z,14Z,16E)-OH(18)); PA(21:0/20:5(5Z,8Z,11Z,14Z,16E)-OH(18R)); PA(21:0/20:5(6E,8Z,11Z,14Z,17Z)-OH(5)); PA(21:0/20:5(7Z,9Z,11E,13E,17Z)-3OH(5,6,15)); PA(21:0/21:0); PA(21:0/22:0); PA(21:0/22:5(4Z,7Z,10Z,13Z,19Z)-O(16,17)); PA(21:0/22:6(4Z,7Z,10Z,12E,16Z,19Z)-OH(14)); PA(21:0/22:6(4Z,7Z,11E,13Z,15E,19Z)-2OH(10S,17)); PA(21:0/22:6(4Z,8Z,10Z,13Z,16Z,19Z)-OH(7)); PA(21:0/22:6(5Z,7Z,10Z,13Z,16Z,19Z)-OH(4)); PA(21:0/22:6(5Z,8E,10Z,13Z,15E,19Z)-2OH(7S, 17S)); PA(21:0/5-iso PGF2VI); PA(21:0/6 keto-PGF1alpha); PA(21:0/8:0); PA(21:0/a-13:0); PA(21:0/a-15:0); PA(21:0/a-17:0); PA(21:0/a-21:0); PA(21:0/a-25:0); PA(21:0/i-12:0); PA(21:0/i-13:0); PA(21:0/i-14:0); PA(21:0/i-15:0); PA(21:0/i-16:0); PA(21:0/i-17:0); PA(21:0/i-18:0); PA(21:0/i-19:0); PA(21:0/i-20:0); PA(21:0/i-21:0); PA(21:0/i-22:0); PA(21:0/i-24:0); PA(21:0/LTE4); PA(21:0/PGD1); PA(21:0/PGD2); PA(21:0/PGE1); PA(21:0/PGE2); PA(21:0/PGF1alpha); PA(21:0/PGF2alpha); PA(21:0/PGJ2); PA(21:0/TXB2); PA(22:0/10:0); PA(22:0/12:0); PA(22:0/13:0); PA(22:0/14:0); PA(22:0/14:1(9Z)); PA(22:0/15:0); PA(22:0/16:0); PA(22:0/16:1(9Z)); PA(22:0/17:0); PA(22:0/18:0); PA(22:0/18:1(11Z)); PA(22:0/18:1(12Z)-2OH(9,10)); PA(22:0/18:1(12Z)-O(9S,10R)); PA(22:0/18:1(9Z)); PA(22:0/18:1(9Z)-O(12,13)); PA(22:0/18:2(10E,12Z)+=O(9)); PA(22:0/18:2(9Z,11E)+=O(13)); PA(22:0/18:2(9Z,12Z)); PA(22:0/18:3(10,12,15)-OH(9)); PA(22:0/18:3(6Z,9Z,12Z)); PA(22:0/18:3(9,11,15)-OH(13)); PA(22:0/18:3(9Z,12Z,15Z)); PA(22:0/18:4(6Z,9Z,12Z,15Z)); PA(22:0/19:0); PA(22:0/20:0); PA(22:0/20:1(11Z)); PA(22:0/20:2(11Z,14Z)); PA(22:0/20:3(5Z,11Z,14Z)-O(8,9)); PA(22:0/20:3(5Z,8Z,11Z)); PA(22:0/20:3(5Z,8Z,11Z)-O(14R,15S)); PA(22:0/20:3(5Z,8Z,14Z)-O(11S,12R)); PA(22:0/20:3(6,8,11)-OH(5)); PA(22:0/20:3(8Z,11Z,14Z)); PA(22:0/20:3(8Z,11Z,14Z)-2OH(5,6)); PA(22:0/20:3(8Z,11Z,14Z)-O(5,6)); PA(22:0/20:4(5E,8Z,12Z,14Z)-OH(11R)); PA(22:0/20:4(5Z,7E,11Z,14Z)-OH(9)); PA(22:0/20:4(5Z,8Z,10E,14Z)-OH(12S)); PA(22:0/20:4(5Z,8Z,11Z,13E)+=O(15)); PA(22:0/20:4(5Z,8Z,11Z,13E)-OH(15S)); PA(22:0/20:4(5Z,8Z,11Z,14Z)); PA(22:0/20:4(5Z,8Z,11Z,14Z)-OH(16R)); PA(22:0/20:4(5Z,8Z,11Z,14Z)-OH(17)); PA(22:0/20:4(5Z,8Z,11Z,14Z)-OH(18R)); PA(22:0/20:4(5Z,8Z,11Z,14Z)-OH(19S)); PA(22:0/20:4(5Z,8Z,11Z,14Z)-OH(20)); PA(22:0/20:4(6E,8Z,11Z,13E)-2OH(5S,15S)); PA(22:0/20:4(6E,8Z,11Z,14Z)+=O(5)); PA(22:0/20:4(6E,8Z,11Z,14Z)-OH(5S)); PA(22:0/20:4(6Z,8E,10E,14Z)-2OH(5S,12R)); PA(22:0/20:4(7E,9E,11Z,13E)-3OH(5S,6R,15S)); PA(22:0/20:4(8Z,11Z,14Z,17Z)); PA(22:0/20:4(8Z,11Z,14Z,17Z)-2OH(5S,6R)); PA(22:0/20:5(5Z,8Z,10E,14Z,17Z)-OH(12)); PA(22:0/20:5(5Z,8Z,11Z,14Z,16E)-OH(18)); PA(22:0/20:5(5Z,8Z,11Z,14Z,16E)-OH(18R)); PA(22:0/20:5(5Z,8Z,11Z,14Z,17Z)); PA(22:0/20:5(6E,8Z,11Z,14Z,17Z)-OH(5)); PA(22:0/20:5(7Z,9Z,11E,13E,17Z)-3OH(5,6,15)); PA(22:0/21:0); PA(22:0/22:0); PA(22:0/22:1(13Z)); PA(22:0/22:2(13Z,16Z)); PA(22:0/22:4(7Z,10Z,13Z,16Z)); PA(22:0/22:5(4Z,7Z,10Z,13Z,16Z)); PA(22:0/22:5(4Z,7Z,10Z,13Z,19Z)-O(16,17)); PA(22:0/22:5(7Z,10Z,13Z,16Z,19Z)); PA(22:0/22:6(4Z,7Z,10Z,12E,16Z,19Z)-OH(14)); PA(22:0/22:6(4Z,7Z,10Z,13E,15E,19Z)-OH(17)); PA(22:0/22:6(4Z,7Z,10Z,13Z,16Z,19Z)); PA(22:0/22:6(4Z,7Z,11E,13Z,15E,19Z)-2OH(10S,17)); PA(22:0/22:6(4Z,8Z,10Z,13Z,16Z,19Z)-OH(7)); PA(22:0/22:6(5Z,7Z,10Z,13Z,16Z,19Z)-OH(4)); PA(22:0/22:6(5Z,8E,10Z,13Z,15E,19Z)-2OH(7S, 17S)); PA(22:0/24:0); PA(22:0/24:1(15Z)); PA(22:0/5-iso PGF2VI); PA(22:0/6 keto-PGF1alpha); PA(22:0/8:0); PA(22:0/a-13:0); PA(22:0/a-15:0); PA(22:0/a-17:0); PA(22:0/a-21:0); PA(22:0/a-25:0); PA(22:0/i-12:0); PA(22:0/i-13:0); PA(22:0/i-14:0); PA(22:0/i-15:0); PA(22:0/i-16:0); PA(22:0/i-17:0); PA(22:0/i-18:0); PA(22:0/i-19:0); PA(22:0/i-20:0); PA(22:0/i-21:0); PA(22:0/i-22:0); PA(22:0/i-24:0); PA(22:0/LTE4); PA(22:0/PGD1); PA(22:0/PGD2); PA(22:0/PGE1); PA(22:0/PGE2); PA(22:0/PGF1alpha); PA(22:0/PGF2alpha); PA(22:0/PGJ2); PA(22:0/TXB2); PA(22:1(13Z)/14:0); PA(22:1(13Z)/14:1(9Z)); PA(22:1(13Z)/15:0); PA(22:1(13Z)/16:0); PA(22:1(13Z)/16:1(9Z)); PA(22:1(13Z)/18:0); PA(22:1(13Z)/18:1(11Z)); PA(22:1(13Z)/18:1(12Z)-2OH(9,10)); PA(22:1(13Z)/18:1(12Z)-O(9S,10R)); PA(22:1(13Z)/18:1(9Z)); PA(22:1(13Z)/18:1(9Z)-O(12,13)); PA(22:1(13Z)/18:2(10E,12Z)+=O(9)); PA(22:1(13Z)/18:2(9Z,11E)+=O(13)); PA(22:1(13Z)/18:2(9Z,12Z)); PA(22:1(13Z)/18:3(10,12,15)-OH(9)); PA(22:1(13Z)/18:3(6Z,9Z,12Z)); PA(22:1(13Z)/18:3(9,11,15)-OH(13)); PA(22:1(13Z)/18:3(9Z,12Z,15Z)); PA(22:1(13Z)/18:4(6Z,9Z,12Z,15Z)); PA(22:1(13Z)/19:2(10Z,13Z)); PA(22:1(13Z)/20:0); PA(22:1(13Z)/20:1(11Z)); PA(22:1(13Z)/20:2(11Z,14Z)); PA(22:1(13Z)/20:3(5Z,11Z,14Z)-O(8,9)); PA(22:1(13Z)/20:3(5Z,8Z,11Z)); PA(22:1(13Z)/20:3(5Z,8Z,11Z)-O(14R,15S)); PA(22:1(13Z)/20:3(5Z,8Z,14Z)-O(11S,12R)); PA(22:1(13Z)/20:3(6,8,11)-OH(5)); PA(22:1(13Z)/20:3(8Z,11Z,14Z)); PA(22:1(13Z)/20:3(8Z,11Z,14Z)-2OH(5,6)); PA(22:1(13Z)/20:3(8Z,11Z,14Z)-O(5,6)); PA(22:1(13Z)/20:4(5E,8Z,12Z,14Z)-OH(11R)); PA(22:1(13Z)/20:4(5Z,7E,11Z,14Z)-OH(9)); PA(22:1(13Z)/20:4(5Z,8Z,10E,14Z)-OH(12S)); PA(22:1(13Z)/20:4(5Z,8Z,11Z,13E)+=O(15)); PA(22:1(13Z)/20:4(5Z,8Z,11Z,13E)-OH(15S)); PA(22:1(13Z)/20:4(5Z,8Z,11Z,14Z)); PA(22:1(13Z)/20:4(5Z,8Z,11Z,14Z)-OH(16R)); PA(22:1(13Z)/20:4(5Z,8Z,11Z,14Z)-OH(17)); PA(22:1(13Z)/20:4(5Z,8Z,11Z,14Z)-OH(18R)); PA(22:1(13Z)/20:4(5Z,8Z,11Z,14Z)-OH(19S)); PA(22:1(13Z)/20:4(5Z,8Z,11Z,14Z)-OH(20)); PA(22:1(13Z)/20:4(6E,8Z,11Z,13E)-2OH(5S,15S)); PA(22:1(13Z)/20:4(6E,8Z,11Z,14Z)+=O(5)); PA(22:1(13Z)/20:4(6E,8Z,11Z,14Z)-OH(5S)); PA(22:1(13Z)/20:4(6Z,8E,10E,14Z)-2OH(5S,12R)); PA(22:1(13Z)/20:4(7E,9E,11Z,13E)-3OH(5S,6R,15S)); PA(22:1(13Z)/20:4(8Z,11Z,14Z,17Z)); PA(22:1(13Z)/20:4(8Z,11Z,14Z,17Z)-2OH(5S,6R)); PA(22:1(13Z)/20:5(5Z,8Z,10E,14Z,17Z)-OH(12)); PA(22:1(13Z)/20:5(5Z,8Z,11Z,14Z,16E)-OH(18)); PA(22:1(13Z)/20:5(5Z,8Z,11Z,14Z,16E)-OH(18R)); PA(22:1(13Z)/20:5(5Z,8Z,11Z,14Z,17Z)); PA(22:1(13Z)/20:5(6E,8Z,11Z,14Z,17Z)-OH(5)); PA(22:1(13Z)/20:5(7Z,9Z,11E,13E,17Z)-3OH(5,6,15)); PA(22:1(13Z)/22:0); PA(22:1(13Z)/22:1(13Z)); PA(22:1(13Z)/22:2(13Z,16Z)); PA(22:1(13Z)/22:4(7Z,10Z,13Z,16Z)); PA(22:1(13Z)/22:5(4Z,7Z,10Z,13Z,16Z)); PA(22:1(13Z)/22:5(4Z,7Z,10Z,13Z,19Z)-O(16,17)); PA(22:1(13Z)/22:5(7Z,10Z,13Z,16Z,19Z)); PA(22:1(13Z)/22:6(4Z,7Z,10Z,12E,16Z,19Z)-OH(14)); PA(22:1(13Z)/22:6(4Z,7Z,10Z,13E,15E,19Z)-OH(17)); PA(22:1(13Z)/22:6(4Z,7Z,10Z,13Z,16Z,19Z)); PA(22:1(13Z)/22:6(4Z,7Z,11E,13Z,15E,19Z)-2OH(10S,17)); PA(22:1(13Z)/22:6(4Z,8Z,10Z,13Z,16Z,19Z)-OH(7)); PA(22:1(13Z)/22:6(5Z,7Z,10Z,13Z,16Z,19Z)-OH(4)); PA(22:1(13Z)/22:6(5Z,8E,10Z,13Z,15E,19Z)-2OH(7S, 17S)); PA(22:1(13Z)/24:0); PA(22:1(13Z)/24:1(15Z)); PA(22:1(13Z)/5-iso PGF2VI); PA(22:1(13Z)/6 keto-PGF1alpha); PA(22:1(13Z)/LTE4); PA(22:1(13Z)/PGD1); PA(22:1(13Z)/PGD2); PA(22:1(13Z)/PGE1); PA(22:1(13Z)/PGE2); PA(22:1(13Z)/PGF1alpha); PA(22:1(13Z)/PGF2alpha); PA(22:1(13Z)/PGJ2); PA(22:1(13Z)/TXB2); PA(22:2(13Z,16Z)/14:0); PA(22:2(13Z,16Z)/14:1(9Z)); PA(22:2(13Z,16Z)/15:0); PA(22:2(13Z,16Z)/16:0); PA(22:2(13Z,16Z)/16:1(9Z)); PA(22:2(13Z,16Z)/18:0); PA(22:2(13Z,16Z)/18:1(11Z)); PA(22:2(13Z,16Z)/18:1(12Z)-2OH(9,10)); PA(22:2(13Z,16Z)/18:1(12Z)-O(9S,10R)); PA(22:2(13Z,16Z)/18:1(9Z)); PA(22:2(13Z,16Z)/18:1(9Z)-O(12,13)); PA(22:2(13Z,16Z)/18:2(10E,12Z)+=O(9)); PA(22:2(13Z,16Z)/18:2(9Z,11E)+=O(13)); PA(22:2(13Z,16Z)/18:2(9Z,12Z)); PA(22:2(13Z,16Z)/18:3(10,12,15)-OH(9)); PA(22:2(13Z,16Z)/18:3(6Z,9Z,12Z)); PA(22:2(13Z,16Z)/18:3(9,11,15)-OH(13)); PA(22:2(13Z,16Z)/18:3(9Z,12Z,15Z)); PA(22:2(13Z,16Z)/18:4(6Z,9Z,12Z,15Z)); PA(22:2(13Z,16Z)/20:0); PA(22:2(13Z,16Z)/20:1(11Z)); PA(22:2(13Z,16Z)/20:2(11Z,14Z)); PA(22:2(13Z,16Z)/20:3(5Z,11Z,14Z)-O(8,9)); PA(22:2(13Z,16Z)/20:3(5Z,8Z,11Z)); PA(22:2(13Z,16Z)/20:3(5Z,8Z,11Z)-O(14R,15S)); PA(22:2(13Z,16Z)/20:3(5Z,8Z,14Z)-O(11S,12R)); PA(22:2(13Z,16Z)/20:3(6,8,11)-OH(5)); PA(22:2(13Z,16Z)/20:3(8Z,11Z,14Z)); PA(22:2(13Z,16Z)/20:3(8Z,11Z,14Z)-2OH(5,6)); PA(22:2(13Z,16Z)/20:3(8Z,11Z,14Z)-O(5,6)); PA(22:2(13Z,16Z)/20:4(5E,8Z,12Z,14Z)-OH(11R)); PA(22:2(13Z,16Z)/20:4(5Z,7E,11Z,14Z)-OH(9)); PA(22:2(13Z,16Z)/20:4(5Z,8Z,10E,14Z)-OH(12S)); PA(22:2(13Z,16Z)/20:4(5Z,8Z,11Z,13E)+=O(15)); PA(22:2(13Z,16Z)/20:4(5Z,8Z,11Z,13E)-OH(15S)); PA(22:2(13Z,16Z)/20:4(5Z,8Z,11Z,14Z)); PA(22:2(13Z,16Z)/20:4(5Z,8Z,11Z,14Z)-OH(16R)); PA(22:2(13Z,16Z)/20:4(5Z,8Z,11Z,14Z)-OH(17)); PA(22:2(13Z,16Z)/20:4(5Z,8Z,11Z,14Z)-OH(18R)); PA(22:2(13Z,16Z)/20:4(5Z,8Z,11Z,14Z)-OH(19S)); PA(22:2(13Z,16Z)/20:4(5Z,8Z,11Z,14Z)-OH(20)); PA(22:2(13Z,16Z)/20:4(6E,8Z,11Z,13E)-2OH(5S,15S)); PA(22:2(13Z,16Z)/20:4(6E,8Z,11Z,14Z)+=O(5)); PA(22:2(13Z,16Z)/20:4(6E,8Z,11Z,14Z)-OH(5S)); PA(22:2(13Z,16Z)/20:4(6Z,8E,10E,14Z)-2OH(5S,12R))

Protein: Lipid phosphate phosphohydrolase 3 (gene PPAP2B, UniProt O14495, HMDBP00242, locus 1p32.2); also called PAP-2b, PAP2-beta, PAP2b, Phosphatidate phosphohydrolase type 2b, Phosphatidic acid phosphatase 2b, VCIP, Vascular endothelial growth factor and type I collagen-inducible protein (part 9 of 13)